S43_minglc_871_04-11-2021 (andreas-wagner-uzh/community-assembly-2022), a genome-scale metabolic model of an organism or community that the file does not name: subsystems with one or two reactions
The model file names no subsystems; reactions are grouped by the subsystem or pathway that their identifiers have in BiGG, VMH, KEGG or MetaCyc, so a group may be only a fragment of its pathway.

Isoquinoline alkaloid biosynthesis
1. L-tyrosine,tetrahydrobiopterin:oxygen
   O2 + L-Tyrosine + Tetrahydrobiopterin => L-Dopa + 4a-Hydroxytetrahydrobiopterin  (cytosol)

L-tyrosine degradation IV (to 4-methylphenol)
1. 4-hydroxyphenylacetate carboxy-lyase
   4-Hydroxyphenylacetate <=> CO2 + 4crsol  (cytosol)

Porphyrin and chlorophyll metabolism
1. Fe(II):oxygen oxidoreductase
   O2 + 4 H+ + 4 Fe2+ => 2 H2O + 4 fe3  (cytosol)
2. rxn07589
   S-Adenosyl-L-methionine + Cobalt-precorrin 7 => CO2 + S-Adenosyl-homocysteine + Cobalt-precorrin 8  (cytosol)

Galactose metabolism
1. D-Tagatose 1,6-bisphosphate triosephosphate lyase
   D-Tagatose 1,6-biphosphate <=> Glycerone-phosphate + Glyceraldehyde3-phosphate  (cytosol)

Tropane, piperidine and pyridine alkaloid biosynthesis
1. rxn12079
   Tropine + PLCT <=> H2O + Littorine  (cytosol)
2. Amine:oxygen oxidoreductase (deaminating) (copper-containing)
   O2 + H+ + N-Methylputrescine => NH3 + H2O2 + 1-Methylpyrrolinium  (cytosol)

D-Alanine metabolism
1. D-Alanine:2-oxoglutarate aminotransferase
   2-Oxoglutarate + D-Alanine <=> Pyruvate + glu-D  (cytosol)

Nitrogen metabolism
1. Carbonic acid hydro-lyase
   H2CO3 <=> H2O + CO2  (cytosol)

Terpenoid backbone biosynthesis
1. isopentenyl-diphosphate:NAD(P)+ oxidoreductase
   NADPH + H+ + h2mb4p => H2O + NADP + ipdp  (cytosol)
2. (R)-Mevalonate:NAD+ oxidoreductase (CoA-acetylating)
   2 NAD + CoA + Mevalonic acid <=> 2 NADH + 2 H+ + HMG-CoA  (cytosol)

superpathway of pentose and pentitol degradation
1. D-Arabinono-1,4-lactone lactonohydrolase
   H2O + D-Arabinono-1,4-lactone <=> D-Arabinonate  (cytosol)

Biosynthesis of siderophore group nonribosomal peptides
1. rxn04454
   ichor => Pyruvate + SALC  (cytosol)

L-proline biosynthesis IV
1. 2,5-Diaminopentanoate:2-oxoglutarate aminotransferase
   2-Oxoglutarate + orn <=> L-Glutamate + 2-Oxo-5-aminovalerate  (cytosol)

glycolate and glyoxylate degradation III
1. erythro-3-hydroxy-Ls-aspartate ammonia-lyase
   erythro-3-Hydroxy-L-aspartate <=> NH3 + Oxaloacetate  (cytosol)
2. erythro-3-Hydroxy-L-aspartate glyoxylate-lyase
   erythro-3-Hydroxy-L-aspartate <=> Glycine + glx  (cytosol)

Atrazine degradation
1. Cyanuric acid amidohydrolase
   2 H2O + Cyanuric acid => H2CO3 + Biuret  (cytosol)

Citrate cycle (TCA cycle)
1. Isocitrate:NADP+ oxidoreductase (decarboxylating)
   NADP + icit <=> NADPH + H+ + Oxalosuccinate  (cytosol)
2. Oxalosuccinate:NADP+ oxidoreductase (decarboxylating)
   Oxalosuccinate <=> CO2 + 2-Oxoglutarate  (cytosol)

Retinol metabolism
1. 11-cis-Retinyl-palmitate acylhydrolase
   H2O + 11-cis-Retinyl palmitate => hdca + 11-cis-Retinol  (cytosol)
2. 11-cis-retinol: NADP+ oxidoreductase
   NADP + 11-cis-Retinol <=> NADPH + H+ + 11-cis-Retinal  (cytosol)

propene degradation
1. 2-(2-(R)-Hydroxypropylthio)ethanesulfonate dehydrogenase
   NAD + 2-(R)-Hydroxypropyl-CoM <=> NADH + H+ + 2-Oxopropyl-CoM  (cytosol)

beta-Alanine metabolism
1. 3-hydroxypropanoate:NAD+ oxidoreductase
   NAD + 3hpp <=> NADH + H+ + 3-Oxopropanoate  (cytosol)
2. beta-Aminopropion aldehyde:NAD+ oxidoreductase
   H2O + NAD + 3-Aminopropanal => NADH + H+ + ala-B  (cytosol)

Starch and sucrose metabolism
1. ADPglucose sugarphosphohydrolase
   H2O + ADPglucose => AMP + Glucose-1-phosphate  (cytosol)
2. Sucrose:orthophosphate alpha-D-glucosyltransferase
   Phosphate + sucr <=> fru + Glucose-1-phosphate  (cytosol)

Carbon fixation in photosynthetic organisms
1. Sedoheptulose 1,7-bisphosphate 1-phosphohydrolase
   H2O + s17bp => Phosphate + s7p  (cytosol)

Polycyclic aromatic hydrocarbon degradation
1. (3Z)-4-(2-carboxyphenyl)-2-oxobut-3-enoate 2-formylbenzoate-lyase
   H2O + cis-2'-Carboxybenzalpyruvate => Pyruvate + o-Formylbenzoic acid  (cytosol)

Caprolactam degradation
1. rxn03456
   6-Oxohexanoate <=> H2O + Cyclohexan-1,2-dione  (cytosol)

N-methyl-Δ1-pyrrolinium cation biosynthesis
1. rxn03639
   H2O + O2 + N-Methylputrescine <=> NH3 + H2O2 + 4-Methylaminobutanal  (cytosol)
2. rxn03640
   H+ + 4-Methylaminobutanal <=> H2O + 1-Methylpyrrolinium  (cytosol)

rosmarinic acid biosynthesis I
1. (R)-3-(4-hydroxyphenyl)lactate:NADP+ 2-oxidoreductase
   NADP + (R)-3-(4-Hydroxyphenyl)lactate <=> NADPH + H+ + p-hydroxyphenylpyruvate  (cytosol)

Thiamine metabolism
1. 1-Deoxy-D-xylulose-5-phosphate pyruvate-lyase (carboxylating)
   Pyruvate + Glyceraldehyde3-phosphate => CO2 + dxyl5p  (cytosol)

Phosphonate and phosphinate metabolism
1. rxn11734
   H2O + 3-Phosphonopyruvate <=> Phosphate + Pyruvate  (cytosol)

Xylene degradation
1. 4-hydroxy-2-oxopentanoate aldolase(p-xylene)
   4-Hydroxy-2-oxohexanoate => Pyruvate + Propanal  (cytosol)

phytyl diphosphate biosynthesis
1. phytyl-diphosphate:NADP+ oxidoreductase
   NADPH + H+ + Tetrahydrogeranylgeranyl diphosphate <=> NADP + Phytyl diphosphate  (cytosol)

Valine, leucine and isoleucine degradation
1. L-leucine:NAD+ oxidoreductase(deaminating)
   H2O + NAD + L-Leucine <=> NADH + NH3 + H+ + 4mop  (cytosol)

L-idonate degradation
1. D-Gluconate:NAD+ 5-oxidoreductase
   NAD + glcn <=> NADH + H+ + 5dglcn  (cytosol)

Isoflavonoid biosynthesis
1. liquiritigenin,NADPH:oxygen oxidoreductase (isoflavanone-forming)
   NADPH + O2 + H+ + Liquiritigenin => H2O + NADP + 2,7,4'-Trihydroxyisoflavanone  (cytosol)
2. 2,7,4'-trihydroxyisoflavanone hydro-lyase (daidzein-forming)
   2,7,4'-Trihydroxyisoflavanone => H2O + Daidzein  (cytosol)

1,2-propanediol biosynthesis from lactate (engineered)
1. Propane-1,2-diol:NAD+ 1-oxidoreductase
   NADPH + H+ + Lactaldehyde => NADP + 1,2-Propanediol  (cytosol)

DDT degradation
1. rxn03580
   H+ + DDE => cl + DDMU  (cytosol)

Cyanoamino acid metabolism
1. gamma-Amino-gamma-cyanobutanoate aminohydrolase
   2 H2O + 4-Amino-4-cyanobutanoic acid => NH3 + 2-Aminoglutaric acid  (cytosol)
2. 4-Hydroxymandelonitrile hydroxybenzaldehyde-lyase
   (S)-4-Hydroxymandelonitrile => H+ + HCN + p-Hydroxybenzaldehyde  (cytosol)

adenosylcobalamin biosynthesis II (aerobic)
1. S-adenosyl-L-methionine:precorrin-1 C-methyltransferase
   S-Adenosyl-L-methionine + Precorrin 1 <=> S-Adenosyl-homocysteine + dscl  (cytosol)

D-Arginine and D-ornithine metabolism
1. D-Arginine amidinohydrolase
   H2O + D-Arginine => urea + D-Ornithine  (cytosol)

superoxide radicals degradation
1. Superoxide:superoxide oxidoreductase
   2 H+ + 2 O2- <=> O2 + H2O2  (cytosol)

L-proline biosynthesis II (from arginine)
1. L-Citrulline N5-carbamoyldihydrolase
   H2O + citr-L <=> CO2 + NH3 + Ornithine  (cytosol)

ophiobolin F biosynthesis
1. GGTT
   ipdp + Geranylgeranyl diphosphate => PPi + pendp  (cytosol)

Spodoptera littoralis pheromone biosynthesis
1. n-tetradecanoyl-CoA,NADPH:O2 oxidoreductase [11-(Z) desaturating]
   NADPH + O2 + H+ + tdcoa <=> 2 H2O + NADP + (11Z)-Tetradecenoyl-CoA  (cytosol)

4-chlorocatechol degradation
1. rxn06910
   3-Chloro-cis,cis-muconate <=> Cl- + 4-Carboxymethylenebut-2-en-4-olide  (cytosol)

Lysine degradation
1. Butanoyl-CoA:acetoacetate CoA-transferase
   btcoa + acac <=> but + aacoa  (cytosol)

beta-alanine biosynthesis II
1. Propanoate:CoA ligase (AMP-forming)
   ATP + CoA + ppa <=> PPi + AMP + Propionyl-CoA  (cytosol)

Carbon fixation pathways in prokaryotes
1. Succinate:(acceptor) oxidoreductase
   fum + fadh2 => FAD + Succinate  (cytosol)
2. rxn00668
   NADP + Propionyl-CoA <=> NADPH + H+ + Acrylyl-CoA  (cytosol)

Glycerolipid metabolism
1. Glycerol:NADP+ oxidoreductase
   NADPH + H+ + glyald => NADP + glyc  (cytosol)
2. Glycerol:NADP+ 2-oxidoreductase
   NADP + glyc <=> NADPH + H+ + dha  (cytosol)

conversion of succinate to propanoate
1. Methylmalonyl-CoA carboxy-lyase
   Methylmalonyl-CoA <=> CO2 + Propionyl-CoA  (cytosol)

ketogluconate metabolism
1. 2-dehydro-D-gluconate:NADP+ 2-oxidoreductase
   NADP + 2dhguln <=> NADPH + H+ + 25dkglcn  (cytosol)

Phenylalanine, tyrosine and tryptophan biosynthesis
1. L-arogenate:2-oxoglutarate aminotransferase
   2-Oxoglutarate + Pretyrosine <=> L-Glutamate + pphn  (cytosol)
2. Quinate:NAD+ 5-oxidoreductase
   NAD + quin <=> NADH + H+ + 3dhq  (cytosol)

acetyl-CoA fermentation to butanoate II
1. (S)-3-Hydroxybutanoyl-CoA:NADP+ oxidoreductase
   NADP + 3-Hydroxybutanoyl-CoA <=> NADPH + H+ + aacoa  (cytosol)

Styrene degradation
1. phenylacetonitrile aminohydrolase
   2 H2O + Benzyl cyanide => NH3 + pac  (cytosol)

acetyl-CoA biosynthesis II (NADP-dependent pyruvate dehydrogenase)
1. pyruvate:NADP+ 2-oxidoreductase (CoA-acetylating)
   NADP + CoA + Pyruvate <=> NADPH + CO2 + Acetyl-CoA + H+  (cytosol)

Fatty acid elongation
1. trans-Hex-2-enoyl-CoA reductase
   NADPH + H+ + hx2coa => NADP + hxcoa  (cytosol)

sulfur oxidation II (Fe+3-dependent)
1. R08677
   GSH + S <=> S-Sulfanylglutathione  (cytosol)

hydrogen oxidation III (anaerobic, NADP)
1. hydrogen:NADP+ oxidoreductase
   NADP + H2 <=> NADPH + H+  (cytosol)

L-lysine degradation VI
1. L-Lysine:2-oxoglutarate 6-aminotransferase
   2-Oxoglutarate + L-Lysine <=> L-Glutamate + Allysine  (cytosol)

catechol degradation to beta-ketoadipate
1. 2,5-Dihydro-5-oxofuran-2-acetate lyase (decyclizing)
   Muconolactone <=> cis,cis-Muconate  (cytosol)

Polyketide sugar unit biosynthesis
1. dTDP-4-amino-4,6-dideoxy-D-glucose:2-oxoglutarate aminotransferase
   L-Glutamate + dTDP-4-oxo-6-deoxy-D-glucose => 2-Oxoglutarate + dtdp4addg  (cytosol)